I48 (AGStecher/OMM12-Resource): allopregnanolone biosynthesis
Organism: Bacteroides caecimuris
4 reactions and 1 gene.

- H+ + NADPH + Progesterone → NADP + 5alpha-Pregnane-3,20-dione in the cytosol. 5alpha-pregnane-3,20-dione:NADP+ 5-oxidoreductase (EC 1.3.1.22, 1.3.1.4, 1.3.1.30), encoded by QQR16644_1. KEGG R02208; MetaNetX MNXR107374.
- H+ + NADPH + Cholestenone → NADP + 5alpha-Cholestan-3-one in the cytosol. 5alpha-cholestan-3-one:NADP+ delta4-oxidoreductase (EC 1.3.1.22, 1.3.1.4, 1.3.1.30), encoded by QQR16644_1. KEGG R02610; MetaNetX MNXR107614.
- H+ + NADPH + Cortisone → NADP + 4,5alpha-Dihydrocortisone in the cytosol. 4,5alpha-dihydrocortisone:NADP+ delta4-oxidoreductase (EC 1.3.1.22, 1.3.1.4, 1.3.1.30), encoded by QQR16644_1. KEGG R02892; MetaNetX MNXR107805.
- H+ + NADPH + DOC → NADP + Allopregnane-21-ol-3,20-dione in the cytosol. 5alpha-Dihydrodeoxycorticosterone:NADP+ 5-oxidoreductase (EC 1.3.1.22, 1.3.1.4, 1.3.1.30), encoded by QQR16644_1. KEGG R08954; MetaNetX MNXR112444.